Pathway: Nitrogen cycle - Methanoculleus receptaculi
KEGG pathway mrc01310
Organism: Methanoculleus receptaculi (Prokaryotes > Archaea > Methanobacteriota > Methanoculleus)
The steps and any description are KEGG's general ones. This genome's genes are matched to them by orthology.
Class: Pathway map

This map is essentially the same as map00910 Nitrogen metabolism, but an emphasis here is how chemical compounds are transformed as a biogeochemical cycle and how different microorganisms are involved in specific transformation processes represented by KEGG module M numbers. They include: nitrogen fixation of converting atmospheric nitrogen to ammonia by diazotrophs, such as Rhizobium and Klebsiella, nitrification or oxidation of ammonia to nitrite and nitrate by denitrifying bacteria, such as Nitrosospira, denitrification or reduction of nitrate ultimately to molecular nitrogen by denitrifying bacteria, such as Pseudomonas, dissimilatory nitrate reduction from nitrate to ammonia by many bacteria including Enterobacteria, and annamox or anaerobic ammonium oxidation for conversion of nitrite and ammonium ion directly to molecular nitrogen by certain Planctomycetota. In the nitrogen cycle, eukaryotes are involved only in the energy-consuming assimilatory nitrate reduction. More details of organism groups responsible for each transformation step can be viewed from Taxonomy mapping.

Reactions:
  Nitrogen => Ammonia. 16 ATP + Nitrogen + 8 Reduced ferredoxin + 8 H+ + 16 H2O <=> 16 Orthophosphate + 16 ADP + 8 Oxidized ferredoxin + 2 Ammonia + Hydrogen (R05185, EC 1.18.6.1). Catalysed by nitrogenase iron protein NifH: cfbC (R6Y96_00060).
